Flavonoid, isoflavonoid, and polyphenol metabolism in Streptococcus agalactiae GB00865
Subsystem of AGORA2 Streptococcus agalactiae GB00865, a genome-scale metabolic model of Streptococcus agalactiae GB00865, version 2.01. It holds 16 reactions and 12 genes.

1. S-Adenosyl-L-methionine:zymosterol C-methyltransferase
   S-Adenosyl-L-methionine + zymosterol <=> S-Adenosyl-L-homocysteine + Fecosterol + proton  (cytosol)
   Genes: SAG0341_RS121800 or QOR44_RS06450 [WP_000158595.1]

2. S-Adenosyl-L-methionine: Cycloartenol Methyltransferase
   S-Adenosyl-L-methionine + Cycloartenol <=> 24-Methylenecycloartanol + S-Adenosyl-L-homocysteine + proton  (cytosol)
   Genes: QOR44_RS06450 [WP_000158595.1] or SAG0341_RS121800

3. S-Adenosyl-L-methionine:5,7,4-trihydroxyflavone 4-O-methyltransferase
   S-Adenosyl-L-methionine + Apigenin <=> Acacetin + S-Adenosyl-L-homocysteine + proton  (cytosol)
   Genes: SAG0341_RS120540 or WP_000244923.1

4. hydroxycinnamoyl-CoA:anthocyanidin 3,5-diglucoside 5-O-glucoside-6-O-hydroxycinnamoyltransferase
   Caffeoyl-CoA + Pelargonidin 3,5-di-beta-D-glucoside <=> Coenzyme A + proton + Pelargonidin 3-glucoside 5-caffeoylglucoside  (cytosol)
   Genes: SAG0341_RS113980

5. hydroxycinnamoyl-CoA:anthocyanidin 3,5-diglucoside 5-O-glucoside-6-O-hydroxycinnamoyltransferase
   Caffeoyl-CoA + Delphinidin 3,5-diglucoside <=> Coenzyme A + Delphinidin 3-glucoside 5-caffoyl-glucoside + proton  (cytosol)
   Genes: SAG0341_RS113980

6. hydroxycinnamoyl-CoA:anthocyanidin 3,5-diglucoside 5-O-glucoside-6-O-hydroxycinnamoyltransferase
   4-coumaroyl-CoA(4-) + Pelargonidin 3,5-di-beta-D-glucoside <=> Pelargonidin 3-O-beta-D-glucoside 5-O-(6-coumaroyl-beta-D-glucoside) + Coenzyme A  (cytosol)
   Genes: SAG0341_RS113980

7. hydroxycinnamoyl-CoA:anthocyanidin 3,5-diglucoside 5-O-glucoside-6-O-hydroxycinnamoyltransferase
   4-coumaroyl-CoA(4-) + Delphinidin 3,5-diglucoside <=> Delphinidin 3-O-beta-D-glucoside 5-O-(6-coumaroyl-beta-D-glucoside) + Coenzyme A  (cytosol)
   Genes: SAG0341_RS113980

8. hydroxycinnamoyl-CoA:anthocyanidin 3,5-diglucoside 5-O-glucoside-6-O-hydroxycinnamoyltransferase
   Caffeoyl-CoA + Cyanin <=> Cyanidin 3-glucoside 5-caffeoylglucoside + Coenzyme A + proton  (cytosol)
   Genes: SAG0341_RS113980

9. hydroxycinnamoyl-CoA:anthocyanidin 3,5-diglucoside 5-O-glucoside-6-O-hydroxycinnamoyltransferase
   4-coumaroyl-CoA(4-) + Cyanin <=> Cyanidin 3-O-beta-D-glucoside 5-O-(6-coumaroyl-beta-D-glucoside) + Coenzyme A  (cytosol)
   Genes: SAG0341_RS113980

10. (R)-mandelate:NAD+ 2-oxidoreductase
   Nicotinamide adenine dinucleotide + (R)-Mandelate <=> Benzoylformate + proton + Nicotinamide adenine dinucleotide - reduced  (cytosol)
   Genes: SAG0341_RS119025 or WP_000542446.1

11. (R)-(+)-Citronellal:NAD+ Oxidoreductase
   Water + Nicotinamide adenine dinucleotide + (R)-(+)-Citronellal <=> Citronellate + 2 proton + Nicotinamide adenine dinucleotide - reduced  (cytosol)
   Genes: SAG0341_RS119025 or WP_000542446.1

12. (S)-(-)-Citronellal:NAD+ Oxidoreductase
   Water + Nicotinamide adenine dinucleotide + (S)-3,7-Dimethyloct-6-enal <=> Citronellate + 2 proton + Nicotinamide adenine dinucleotide - reduced  (cytosol)
   Genes: SAG0341_RS119025 or WP_000542446.1

13. thiomorpholine-3-carboxylate:NADP+ 5,6-oxidoreductase
   Nicotinamide adenine dinucleotide phosphate + Thiomorpholine 3-carboxylate <=> 3,4-Dehydrothiomorpholine-3-carboxylate + proton + Nicotinamide adenine dinucleotide phosphate - reduced  (cytosol)
   Genes: WP_000766630.1 or QOR44_RS05410 [WP_000673640.1]

14. thiomorpholine-3-carboxylate:NAD+ 5,6-oxidoreductase
   Nicotinamide adenine dinucleotide + Thiomorpholine 3-carboxylate <=> 3,4-Dehydrothiomorpholine-3-carboxylate + proton + Nicotinamide adenine dinucleotide - reduced  (cytosol)
   Genes: WP_000766630.1 or QOR44_RS05410 [WP_000673640.1]

15. violaxanthin-neoxanthin isomerase (epoxide-opening)
   Violaxanthin <=> Neoxanthin  (cytosol)
   Genes: WP_000049272.1 or SAG0341_RS120160 or WP_000675284.1

16. violaxanthin-neoxanthin isomerase (epoxide-opening)
   9-cis-Neoxanthin <=> 9-cis-Violaxanthin  (cytosol)
   Genes: WP_000049272.1 or SAG0341_RS120160 or WP_000675284.1